Cardiolipin Biosynthesis CL(15:0/18:0/20:0/24:0) (SMP0662321)

Organism: Rattus norvegicus
Category: Metabolite Pathway / Metabolic
Propagated by homology from SMP0221805

Description:
Cardiolipin (CL) is an important component of the inner mitochondrial membrane where it constitutes about 20% of the total lipid composition. It is essential for the optimal function of numerous enzymes that are involved in mitochondrial energy metabolism (Wikipedia). Cardiolipin biosynthesis occurs mainly in the mitochondria, but there also exists an alternative synthesis route for CDP-diacylglycerol that takes place in the endoplasmic reticulum. This second route may supplement this pathway. All membrane-localized enzymes are coloured dark green in the image. First, dihydroxyacetone phosphate (or glycerone phosphate) from glycolysis is used by the cytosolic enzyme glycerol-3-phosphate dehydrogenase [NAD(+)] to synthesize sn-glycerol 3-phosphate. Second, the mitochondrial outer membrane enzyme glycerol-3-phosphate acyltransferase esterifies an acyl-group to the sn-1 position of sn-glycerol 3-phosphate to form 1-acyl-sn-glycerol 3-phosphate (lysophosphatidic acid or LPA). Third, the enzyme 1-acyl-sn-glycerol-3-phosphate acyltransferase converts LPA into phosphatidic acid (PA or 1,2-diacyl-sn-glycerol 3-phosphate) by esterifying an acyl-group to the sn-2 position of the glycerol backbone. PA is then transferred to the inner mitochondrial membrane to continue cardiolipin synthesis. Fourth, magnesium-dependent phosphatidate cytidylyltransferase catalyzes the conversion of PA into CDP-diacylglycerol. Fifth, CDP-diacylglycerol--glycerol-3-phosphate 3-phosphatidyltransferase synthesizes phosphatidylglycerophosphate (PGP). Sixth, phosphatidylglycerophosphatase and protein-tyrosine phosphatase dephosphorylates PGP to form phosphatidylglycerol (PG). Last, cardiolipin synthase catalyzes the synthesis of cardiolipin by transferring a phosphatidyl group from a second CDP-diacylglycerol to PG. It requires a divalent metal cation cofactor.

References:
PMID 15057822, PMID 22673903, PMID 15489334, PMID 15632090